Cardiolipin Biosynthesis CL(11:0/19:0/23:0/24:0) (SMP0259813)

Organism: Mus musculus
Category: Metabolite Pathway / Metabolic

Summary
Cardiolipin (CL) is an important component of the inner mitochondrial membrane where it constitutes about 20% of the total lipid composition. It is essential for the optimal function of numerous enzymes that are involved in mitochondrial energy metabolism (Wikipedia). Cardiolipin biosynthesis occurs mainly in the mitochondria, but there also exists an alternative synthesis route for CDP-diacylglycerol that takes place in the endoplasmic reticulum. This second route may supplement this pathway. All membrane-localized enzymes are coloured dark green in the image. First, dihydroxyacetone phosphate (or glycerone phosphate) from glycolysis is used by the cytosolic enzyme glycerol-3-phosphate dehydrogenase [NAD(+)] to synthesize sn-glycerol 3-phosphate. Second, the mitochondrial outer membrane enzyme glycerol-3-phosphate acyltransferase esterifies an acyl-group to the sn-1 position of sn-glycerol 3-phosphate to form 1-acyl-sn-glycerol 3-phosphate (lysophosphatidic acid or LPA). Third, the enzyme 1-acyl-sn-glycerol-3-phosphate acyltransferase converts LPA into phosphatidic acid (PA or 1,2-diacyl-sn-glycerol 3-phosphate) by esterifying an acyl-group to the sn-2 position of the glycerol backbone. PA is then transferred to the inner mitochondrial membrane to continue cardiolipin synthesis. Fourth, magnesium-dependent phosphatidate cytidylyltransferase catalyzes the conversion of PA into CDP-diacylglycerol. Fifth, CDP-diacylglycerol--glycerol-3-phosphate 3-phosphatidyltransferase synthesizes phosphatidylglycerophosphate (PGP). Sixth, phosphatidylglycerophosphatase and protein-tyrosine phosphatase dephosphorylates PGP to form phosphatidylglycerol (PG). Last, cardiolipin synthase catalyzes the synthesis of cardiolipin by transferring a phosphatidyl group from a second CDP-diacylglycerol to PG. It requires a divalent metal cation cofactor.

References
PMID 3027100, PMID 3755721, PMID 3015943, PMID 1721057, PMID 16682971, PMID 16141072